modelSCE_Glucoseoxidase (edkerk/pcSecYeastSpecies): Reactions with no subsystem (part 19 of 128)
Organism: Saccharomyces cerevisiae S288C
21269 reactions and 874 genes.

- CoA + episteryl palmitoleate → episterol + palmitoleoyl-CoA(4-) in the endoplasmic reticulum membrane. acyl-CoA:sterol acyltransferase (palmitoleoyl-CoA:episterol), ER membrane, encoded by ARE1.
- ergosterol + palmitoleoyl-CoA(4-) → CoA + ergosteryl palmitoleate in the endoplasmic reticulum membrane. acyl-CoA:sterol acyltransferase (palmitoleoyl-CoA:ergosterol), ER membrane, encoded by ARE1.
- CoA + ergosteryl palmitoleate → ergosterol + palmitoleoyl-CoA(4-) in the endoplasmic reticulum membrane. acyl-CoA:sterol acyltransferase (palmitoleoyl-CoA:ergosterol), ER membrane, encoded by ARE1.
- ergosterol + palmitoleoyl-CoA(4-) → CoA + ergosteryl palmitoleate in the endoplasmic reticulum membrane. acyl-CoA:sterol acyltransferase (palmitoleoyl-CoA:ergosterol), ER membrane, encoded by ARE2.
- CoA + ergosteryl palmitoleate → ergosterol + palmitoleoyl-CoA(4-) in the endoplasmic reticulum membrane. acyl-CoA:sterol acyltransferase (palmitoleoyl-CoA:ergosterol), ER membrane, encoded by ARE2.
- fecosterol + palmitoleoyl-CoA(4-) → CoA + fecosteryl palmitoleate in the endoplasmic reticulum membrane. acyl-CoA:sterol acyltransferase (palmitoleoyl-CoA:fecosterol), ER membrane, encoded by ARE1.
- CoA + fecosteryl palmitoleate → fecosterol + palmitoleoyl-CoA(4-) in the endoplasmic reticulum membrane. acyl-CoA:sterol acyltransferase (palmitoleoyl-CoA:fecosterol), ER membrane, encoded by ARE1.
- lanosterol + palmitoleoyl-CoA(4-) → CoA + lanosteryl palmitoleate in the endoplasmic reticulum membrane. acyl-CoA:sterol acyltransferase (palmitoleoyl-CoA:lanosterol), ER membrane, encoded by ARE1.
- CoA + lanosteryl palmitoleate → lanosterol + palmitoleoyl-CoA(4-) in the endoplasmic reticulum membrane. acyl-CoA:sterol acyltransferase (palmitoleoyl-CoA:lanosterol), ER membrane, encoded by ARE1.
- zymosterol + palmitoleoyl-CoA(4-) → CoA + zymosteryl palmitoleate in the endoplasmic reticulum membrane. acyl-CoA:sterol acyltransferase (palmitoleoyl-CoA:zymosterol), ER membrane, encoded by ARE1.
- CoA + zymosteryl palmitoleate → zymosterol + palmitoleoyl-CoA(4-) in the endoplasmic reticulum membrane. acyl-CoA:sterol acyltransferase (palmitoleoyl-CoA:zymosterol), ER membrane, encoded by ARE1.
- palmitoleoyl-CoA(4-) + AMP + diphosphate → CoA + ATP + palmitoleate in the endoplasmic reticulum membrane. fatty-acid--CoA ligase (hexadecenoate), ER membrane, encoded by FAA4.
- CoA + ATP + palmitoleate → palmitoleoyl-CoA(4-) + AMP + diphosphate in the endoplasmic reticulum membrane. fatty-acid--CoA ligase (hexadecenoate), ER membrane, encoded by FAA4.
- palmitoleoyl-CoA(4-) + AMP + diphosphate → CoA + ATP + palmitoleate in the endoplasmic reticulum membrane. fatty-acid--CoA ligase (hexadecenoate), ER membrane, encoded by FAA1.
- CoA + ATP + palmitoleate → palmitoleoyl-CoA(4-) + AMP + diphosphate in the endoplasmic reticulum membrane. fatty-acid--CoA ligase (hexadecenoate), ER membrane, encoded by FAA1.
- palmitoleoyl-CoA(4-) + glycerol 3-phosphate → CoA + 1-acyl-sn-glycerol 3-phosphate (16:1) in the endoplasmic reticulum membrane. glycerol-3-phosphate acyltransferase (16:1), ER membrane, encoded by SCT1.
- palmitoleoyl-CoA(4-) + 1-acyl-sn-glycerol 3-phosphate (16:1) → CoA + phosphatidate (1-16:1, 2-16:1) in the endoplasmic reticulum membrane. 1-acyl-sn-glycerol-3-phosphate acyltransferase (1-16:1, 2-16:1), ER membrane, encoded by ALE1.
- oleoyl-CoA + 1-acyl-sn-glycerol 3-phosphate (16:1) → CoA + phosphatidate (1-16:1, 2-18:1) in the endoplasmic reticulum membrane. 1-acyl-sn-glycerol-3-phosphate acyltransferase (1-16:1, 2-18:1), ER membrane, encoded by SLC1.
- oleoyl-CoA + 1-acyl-sn-glycerol 3-phosphate (16:1) → CoA + phosphatidate (1-16:1, 2-18:1) in the endoplasmic reticulum membrane. 1-acyl-sn-glycerol-3-phosphate acyltransferase (1-16:1, 2-18:1), ER membrane, encoded by ALE1.
- palmitoleoyl-CoA(4-) + glycerol 3-phosphate → CoA + 1-acyl-sn-glycerol 3-phosphate (16:1) in the endoplasmic reticulum membrane. glycerol-3-phosphate acyltransferase (16:1), ER membrane, encoded by GPT2.
- palmitoleoyl-CoA(4-) + dihydroxyacetone phosphate → CoA + acylglycerone phosphate (16:1) in the endoplasmic reticulum membrane. dihydroxyacetone phosphate acyltransferase (16:1), ER membrane, encoded by SCT1.
- H+ + NADPH + acylglycerone phosphate (16:1) → NADP(+) + 1-acyl-sn-glycerol 3-phosphate (16:1) in the endoplasmic reticulum membrane. acyl dhap reductase (16:1), ER membrane, encoded by AYR1.
- palmitoleoyl-CoA(4-) + dihydroxyacetone phosphate → CoA + acylglycerone phosphate (16:1) in the endoplasmic reticulum membrane. dihydroxyacetone phosphate acyltransferase (16:1), ER membrane, encoded by GPT2.
- palmitoleoyl-CoA(4-) + 1-acyl-sn-glycerol 3-phosphate (16:0) → CoA + phosphatidate (1-16:0, 2-16:1) in the endoplasmic reticulum membrane. 1-acyl-sn-glycerol-3-phosphate acyltransferase (1-16:0, 2-16:1), ER membrane, encoded by ALE1.
- palmitoyl-CoA + AMP + diphosphate → CoA + ATP + palmitate in the endoplasmic reticulum membrane. fatty-acid--CoA ligase (hexadecanoate), ER membrane, encoded by FAA4.
- CoA + ATP + palmitate → palmitoyl-CoA + AMP + diphosphate in the endoplasmic reticulum membrane. fatty-acid--CoA ligase (hexadecanoate), ER membrane, encoded by FAA1.
- palmitoyl-CoA + AMP + diphosphate → CoA + ATP + palmitate in the endoplasmic reticulum membrane. fatty-acid--CoA ligase (hexadecanoate), ER membrane, encoded by FAA1.
- palmitoyl-CoA + glycerol 3-phosphate → CoA + 1-acyl-sn-glycerol 3-phosphate (16:0) in the endoplasmic reticulum membrane. glycerol-3-phosphate acyltransferase (16:0), ER membrane, encoded by SCT1.
- oleoyl-CoA + 1-acyl-sn-glycerol 3-phosphate (16:0) → CoA + phosphatidate (1-16:0, 2-18:1) in the endoplasmic reticulum membrane. 1-acyl-sn-glycerol-3-phosphate acyltransferase (1-16:0, 2-18:1), ER membrane, encoded by SLC1.
- oleoyl-CoA + 1-acyl-sn-glycerol 3-phosphate (16:0) → CoA + phosphatidate (1-16:0, 2-18:1) in the endoplasmic reticulum membrane. 1-acyl-sn-glycerol-3-phosphate acyltransferase (1-16:0, 2-18:1), ER membrane, encoded by ALE1.
- palmitoyl-CoA + glycerol 3-phosphate → CoA + 1-acyl-sn-glycerol 3-phosphate (16:0) in the endoplasmic reticulum membrane. glycerol-3-phosphate acyltransferase (16:0), ER membrane, encoded by GPT2.
- palmitoyl-CoA + dihydroxyacetone phosphate → CoA + acylglycerone phosphate (16:0) in the endoplasmic reticulum membrane. dihydroxyacetone phosphate acyltransferase (16:0), ER membrane, encoded by SCT1.
- H+ + NADPH + acylglycerone phosphate (16:0) → NADP(+) + 1-acyl-sn-glycerol 3-phosphate (16:0) in the endoplasmic reticulum membrane. acyl dhap reductase (16:0), ER membrane, encoded by AYR1.
- palmitoyl-CoA + dihydroxyacetone phosphate → CoA + acylglycerone phosphate (16:0) in the endoplasmic reticulum membrane. dihydroxyacetone phosphate acyltransferase (16:0), ER membrane, encoded by GPT2.
- diglyceride (1-18:1, 2-18:1) + phosphatidylcholine (1-16:1, 2-16:1) → triglyceride (1-18:1, 2-18:1, 3-16:1) + 1-acylglycerophosphocholine (16:1) in the endoplasmic reticulum membrane. PC (1-16:1, 2-16:1) diacylglycerol (1-18:1, 2-18:1) acyltransferase, ER membrane, encoded by LRO1.
- H2O + 1-acylglycerophosphocholine (16:1) → H+ + palmitoleate + sn-glycero-3-phosphocholine in the endoplasmic reticulum membrane. LPC phospholipase B (16:1), ER membrane, encoded by NTE1.
- diglyceride (1-18:1, 2-18:1) + phosphatidylcholine (1-18:0, 2-16:1) → triglyceride (1-18:1, 2-18:1, 3-16:1) + 1-acylglycerophosphocholine (18:0) in the endoplasmic reticulum membrane. PC (1-18:0, 2-16:1) diacylglycerol (1-18:1, 2-18:1) acyltransferase, ER membrane, encoded by LRO1.
- H2O + 1-acylglycerophosphocholine (18:0) → H+ + stearate + sn-glycero-3-phosphocholine in the endoplasmic reticulum membrane. LPC phospholipase B (18:0), ER membrane, encoded by NTE1.
- diglyceride (1-18:1, 2-18:1) + phosphatidylcholine (1-18:1, 2-16:1) → triglyceride (1-18:1, 2-18:1, 3-16:1) + 1-acylglycerophosphocholine (18:1) in the endoplasmic reticulum membrane. PC (1-18:1, 2-16:1) diacylglycerol (1-18:1, 2-18:1) acyltransferase, ER membrane, encoded by LRO1.
- H2O + 1-acylglycerophosphocholine (18:1) → H+ + oleate + sn-glycero-3-phosphocholine in the endoplasmic reticulum membrane. LPC phospholipase B (18:1), ER membrane, encoded by NTE1.
- diglyceride (1-18:1, 2-18:1) + phosphatidylcholine (1-16:0, 2-18:1) → triglyceride (1-18:1, 2-18:1, 3-18:1) + 1-acylglycerophosphocholine (16:0) in the endoplasmic reticulum membrane. PC (1-16:0, 2-18:1) diacylglycerol (1-18:1, 2-18:1) acyltransferase, ER membrane, encoded by LRO1.
- diglyceride (1-18:1, 2-18:1) + phosphatidylcholine (1-16:1, 2-18:1) → triglyceride (1-18:1, 2-18:1, 3-18:1) + 1-acylglycerophosphocholine (16:1) in the endoplasmic reticulum membrane. PC (1-16:1, 2-18:1) diacylglycerol (1-18:1, 2-18:1) acyltransferase, ER membrane, encoded by LRO1.
- diglyceride (1-18:1, 2-18:1) + phosphatidylcholine (1-18:0, 2-18:1) → triglyceride (1-18:1, 2-18:1, 3-18:1) + 1-acylglycerophosphocholine (18:0) in the endoplasmic reticulum membrane. PC (1-18:0, 2-18:1) diacylglycerol (1-18:1, 2-18:1) acyltransferase, ER membrane, encoded by LRO1.
- diglyceride (1-18:1, 2-18:1) + phosphatidylcholine (1-18:1, 2-18:1) → triglyceride (1-18:1, 2-18:1, 3-18:1) + 1-acylglycerophosphocholine (18:1) in the endoplasmic reticulum membrane. PC (1-18:1, 2-18:1) diacylglycerol (1-18:1, 2-18:1) acyltransferase, ER membrane, encoded by LRO1.
- diglyceride (1-18:1, 2-16:1) + phosphatidylcholine (1-18:1, 2-18:1) → triglyceride (1-18:1, 2-16:1, 3-18:1) + 1-acylglycerophosphocholine (18:1) in the endoplasmic reticulum membrane. PC (1-18:1, 2-18:1) diacylglycerol (1-18:1, 2-16:1) acyltransferase, ER membrane, encoded by LRO1.
- diglyceride (1-16:0, 2-18:1) + phosphatidylcholine (1-18:1, 2-18:1) → triglyceride (1-16:0, 2-18:1, 3-18:1) + 1-acylglycerophosphocholine (18:1) in the endoplasmic reticulum membrane. PC (1-18:1, 2-18:1) diacylglycerol (1-16:0, 2-18:1) acyltransferase, ER membrane, encoded by LRO1.
- diglyceride (1-16:1, 2-18:1) + phosphatidylcholine (1-18:1, 2-18:1) → triglyceride (1-16:1, 2-18:1, 3-18:1) + 1-acylglycerophosphocholine (18:1) in the endoplasmic reticulum membrane. PC (1-18:1, 2-18:1) diacylglycerol (1-16:1, 2-18:1) acyltransferase, ER membrane, encoded by LRO1.
- diglyceride (1-18:0, 2-18:1) + phosphatidylcholine (1-18:1, 2-18:1) → triglyceride (1-18:0, 2-18:1, 3-18:1) + 1-acylglycerophosphocholine (18:1) in the endoplasmic reticulum membrane. PC (1-18:1, 2-18:1) diacylglycerol (1-18:0, 2-18:1) acyltransferase, ER membrane, encoded by LRO1.
- H2O + phosphatidylcholine (1-18:1, 2-18:1) → H+ + oleate + 1-acylglycerophosphocholine (18:1) in the endoplasmic reticulum membrane. PC phospholipase B (1-18:1, 2-18:1), ER membrane, encoded by NTE1.
- diglyceride (1-18:1, 2-16:1) + phosphatidylcholine (1-18:0, 2-18:1) → triglyceride (1-18:1, 2-16:1, 3-18:1) + 1-acylglycerophosphocholine (18:0) in the endoplasmic reticulum membrane. PC (1-18:0, 2-18:1) diacylglycerol (1-18:1, 2-16:1) acyltransferase, ER membrane, encoded by LRO1.
- diglyceride (1-16:0, 2-18:1) + phosphatidylcholine (1-18:0, 2-18:1) → triglyceride (1-16:0, 2-18:1, 3-18:1) + 1-acylglycerophosphocholine (18:0) in the endoplasmic reticulum membrane. PC (1-18:0, 2-18:1) diacylglycerol (1-16:0, 2-18:1) acyltransferase, ER membrane, encoded by LRO1.
- diglyceride (1-16:1, 2-18:1) + phosphatidylcholine (1-18:0, 2-18:1) → triglyceride (1-16:1, 2-18:1, 3-18:1) + 1-acylglycerophosphocholine (18:0) in the endoplasmic reticulum membrane. PC (1-18:0, 2-18:1) diacylglycerol (1-16:1, 2-18:1) acyltransferase, ER membrane, encoded by LRO1.
- diglyceride (1-18:0, 2-18:1) + phosphatidylcholine (1-18:0, 2-18:1) → triglyceride (1-18:0, 2-18:1, 3-18:1) + 1-acylglycerophosphocholine (18:0) in the endoplasmic reticulum membrane. PC (1-18:0, 2-18:1) diacylglycerol (1-18:0, 2-18:1) acyltransferase, ER membrane, encoded by LRO1.
- H2O + phosphatidylcholine (1-18:0, 2-18:1) → H+ + oleate + 1-acylglycerophosphocholine (18:0) in the endoplasmic reticulum membrane. PC phospholipase B (1-18:0, 2-18:1), ER membrane, encoded by NTE1.
- diglyceride (1-18:1, 2-16:1) + phosphatidylcholine (1-16:1, 2-18:1) → triglyceride (1-18:1, 2-16:1, 3-18:1) + 1-acylglycerophosphocholine (16:1) in the endoplasmic reticulum membrane. PC (1-16:1, 2-18:1) diacylglycerol (1-18:1, 2-16:1) acyltransferase, ER membrane, encoded by LRO1.
- diglyceride (1-16:0, 2-18:1) + phosphatidylcholine (1-16:1, 2-18:1) → triglyceride (1-16:0, 2-18:1, 3-18:1) + 1-acylglycerophosphocholine (16:1) in the endoplasmic reticulum membrane. PC (1-16:1, 2-18:1) diacylglycerol (1-16:0, 2-18:1) acyltransferase, ER membrane, encoded by LRO1.
- diglyceride (1-16:1, 2-18:1) + phosphatidylcholine (1-16:1, 2-18:1) → triglyceride (1-16:1, 2-18:1, 3-18:1) + 1-acylglycerophosphocholine (16:1) in the endoplasmic reticulum membrane. PC (1-16:1, 2-18:1) diacylglycerol (1-16:1, 2-18:1) acyltransferase, ER membrane, encoded by LRO1.
- diglyceride (1-18:0, 2-18:1) + phosphatidylcholine (1-16:1, 2-18:1) → triglyceride (1-18:0, 2-18:1, 3-18:1) + 1-acylglycerophosphocholine (16:1) in the endoplasmic reticulum membrane. PC (1-16:1, 2-18:1) diacylglycerol (1-18:0, 2-18:1) acyltransferase, ER membrane, encoded by LRO1.
- H2O + phosphatidylcholine (1-16:1, 2-18:1) → H+ + oleate + 1-acylglycerophosphocholine (16:1) in the endoplasmic reticulum membrane. PC phospholipase B (1-16:1, 2-18:1), ER membrane, encoded by NTE1.
- diglyceride (1-18:1, 2-16:1) + phosphatidylcholine (1-16:0, 2-18:1) → triglyceride (1-18:1, 2-16:1, 3-18:1) + 1-acylglycerophosphocholine (16:0) in the endoplasmic reticulum membrane. PC (1-16:0, 2-18:1) diacylglycerol (1-18:1, 2-16:1) acyltransferase, ER membrane, encoded by LRO1.
- diglyceride (1-16:0, 2-18:1) + phosphatidylcholine (1-16:0, 2-18:1) → triglyceride (1-16:0, 2-18:1, 3-18:1) + 1-acylglycerophosphocholine (16:0) in the endoplasmic reticulum membrane. PC (1-16:0, 2-18:1) diacylglycerol (1-16:0, 2-18:1) acyltransferase, ER membrane, encoded by LRO1.
- diglyceride (1-16:1, 2-18:1) + phosphatidylcholine (1-16:0, 2-18:1) → triglyceride (1-16:1, 2-18:1, 3-18:1) + 1-acylglycerophosphocholine (16:0) in the endoplasmic reticulum membrane. PC (1-16:0, 2-18:1) diacylglycerol (1-16:1, 2-18:1) acyltransferase, ER membrane, encoded by LRO1.
- diglyceride (1-18:0, 2-18:1) + phosphatidylcholine (1-16:0, 2-18:1) → triglyceride (1-18:0, 2-18:1, 3-18:1) + 1-acylglycerophosphocholine (16:0) in the endoplasmic reticulum membrane. PC (1-16:0, 2-18:1) diacylglycerol (1-18:0, 2-18:1) acyltransferase, ER membrane, encoded by LRO1.
- H2O + phosphatidylcholine (1-16:0, 2-18:1) → H+ + oleate + 1-acylglycerophosphocholine (16:0) in the endoplasmic reticulum membrane. PC phospholipase B (1-16:0, 2-18:1), ER membrane, encoded by NTE1.
- diglyceride (1-18:1, 2-16:1) + phosphatidylcholine (1-18:0, 2-16:1) → triglyceride (1-18:1, 2-16:1, 3-16:1) + 1-acylglycerophosphocholine (18:0) in the endoplasmic reticulum membrane. PC (1-18:0, 2-16:1) diacylglycerol (1-18:1, 2-16:1) acyltransferase, ER membrane, encoded by LRO1.
- diglyceride (1-16:0, 2-18:1) + phosphatidylcholine (1-18:0, 2-16:1) → triglyceride (1-16:0, 2-18:1, 3-16:1) + 1-acylglycerophosphocholine (18:0) in the endoplasmic reticulum membrane. PC (1-18:0, 2-16:1) diacylglycerol (1-16:0, 2-18:1) acyltransferase, ER membrane, encoded by LRO1.
- diglyceride (1-16:1, 2-18:1) + phosphatidylcholine (1-18:0, 2-16:1) → triglyceride (1-16:1, 2-18:1, 3-16:1) + 1-acylglycerophosphocholine (18:0) in the endoplasmic reticulum membrane. PC (1-18:0, 2-16:1) diacylglycerol (1-16:1, 2-18:1) acyltransferase, ER membrane, encoded by LRO1.
- diglyceride (1-18:0, 2-18:1) + phosphatidylcholine (1-18:0, 2-16:1) → triglyceride (1-18:0, 2-18:1, 3-16:1) + 1-acylglycerophosphocholine (18:0) in the endoplasmic reticulum membrane. PC (1-18:0, 2-16:1) diacylglycerol (1-18:0, 2-18:1) acyltransferase, ER membrane, encoded by LRO1.
- H2O + phosphatidylcholine (1-18:0, 2-16:1) → H+ + palmitoleate + 1-acylglycerophosphocholine (18:0) in the endoplasmic reticulum membrane. PC phospholipase B (1-18:0, 2-16:1), ER membrane, encoded by NTE1.
- diglyceride (1-18:1, 2-16:1) + phosphatidylcholine (1-16:1, 2-16:1) → triglyceride (1-18:1, 2-16:1, 3-16:1) + 1-acylglycerophosphocholine (16:1) in the endoplasmic reticulum membrane. PC (1-16:1, 2-16:1) diacylglycerol (1-18:1, 2-16:1) acyltransferase, ER membrane, encoded by LRO1.
- diglyceride (1-16:0, 2-18:1) + phosphatidylcholine (1-16:1, 2-16:1) → triglyceride (1-16:0, 2-18:1, 3-16:1) + 1-acylglycerophosphocholine (16:1) in the endoplasmic reticulum membrane. PC (1-16:1, 2-16:1) diacylglycerol (1-16:0, 2-18:1) acyltransferase, ER membrane, encoded by LRO1.
- diglyceride (1-16:1, 2-18:1) + phosphatidylcholine (1-16:1, 2-16:1) → triglyceride (1-16:1, 2-18:1, 3-16:1) + 1-acylglycerophosphocholine (16:1) in the endoplasmic reticulum membrane. PC (1-16:1, 2-16:1) diacylglycerol (1-16:1, 2-18:1) acyltransferase, ER membrane, encoded by LRO1.
- diglyceride (1-18:0, 2-18:1) + phosphatidylcholine (1-16:1, 2-16:1) → triglyceride (1-18:0, 2-18:1, 3-16:1) + 1-acylglycerophosphocholine (16:1) in the endoplasmic reticulum membrane. PC (1-16:1, 2-16:1) diacylglycerol (1-18:0, 2-18:1) acyltransferase, ER membrane, encoded by LRO1.
- H2O + phosphatidylcholine (1-16:1, 2-16:1) → H+ + palmitoleate + 1-acylglycerophosphocholine (16:1) in the endoplasmic reticulum membrane. PC phospholipase B (1-16:1, 2-16:1), ER membrane, encoded by NTE1.
- diglyceride (1-18:1, 2-16:1) + phosphatidylcholine (1-18:1, 2-16:1) → triglyceride (1-18:1, 2-16:1, 3-16:1) + 1-acylglycerophosphocholine (18:1) in the endoplasmic reticulum membrane. PC (1-18:1, 2-16:1) diacylglycerol (1-18:1, 2-16:1) acyltransferase, ER membrane, encoded by LRO1.
- diglyceride (1-16:0, 2-18:1) + phosphatidylcholine (1-18:1, 2-16:1) → triglyceride (1-16:0, 2-18:1, 3-16:1) + 1-acylglycerophosphocholine (18:1) in the endoplasmic reticulum membrane. PC (1-18:1, 2-16:1) diacylglycerol (1-16:0, 2-18:1) acyltransferase, ER membrane, encoded by LRO1.
- diglyceride (1-16:1, 2-18:1) + phosphatidylcholine (1-18:1, 2-16:1) → triglyceride (1-16:1, 2-18:1, 3-16:1) + 1-acylglycerophosphocholine (18:1) in the endoplasmic reticulum membrane. PC (1-18:1, 2-16:1) diacylglycerol (1-16:1, 2-18:1) acyltransferase, ER membrane, encoded by LRO1.
- diglyceride (1-18:0, 2-18:1) + phosphatidylcholine (1-18:1, 2-16:1) → triglyceride (1-18:0, 2-18:1, 3-16:1) + 1-acylglycerophosphocholine (18:1) in the endoplasmic reticulum membrane. PC (1-18:1, 2-16:1) diacylglycerol (1-18:0, 2-18:1) acyltransferase, ER membrane, encoded by LRO1.
- H2O + phosphatidylcholine (1-18:1, 2-16:1) → H+ + palmitoleate + 1-acylglycerophosphocholine (18:1) in the endoplasmic reticulum membrane. PC phospholipase B (1-18:1, 2-16:1), ER membrane, encoded by NTE1.
- diglyceride (1-18:1, 2-16:1) + phosphatidylcholine (1-16:0, 2-16:1) → triglyceride (1-18:1, 2-16:1, 3-16:1) + 1-acylglycerophosphocholine (16:0) in the endoplasmic reticulum membrane. PC (1-16:0, 2-16:1) diacylglycerol (1-18:1, 2-16:1) acyltransferase, ER membrane, encoded by LRO1.
- H2O + phosphatidylcholine (1-16:0, 2-16:1) → H+ + palmitoleate + 1-acylglycerophosphocholine (16:0) in the endoplasmic reticulum membrane. PC phospholipase B (1-16:0, 2-16:1), ER membrane, encoded by NTE1.
- S-adenosyl-L-methionine + phosphatidylethanolamine (1-18:1, 2-18:1) → H+ + S-adenosyl-L-homocysteine + phosphatidyl-N-methylethanolamine (1-18:1, 2-18:1) in the endoplasmic reticulum membrane. PE methyltransferase (1-18:1, 2-18:1), ER membrane, encoded by OPI3.
- diglyceride (1-16:1, 2-16:1) + phosphatidylethanolamine (1-18:1, 2-18:1) → triglyceride (1-16:1, 2-16:1, 3-18:1) + 1-acylglycerophosphoethanolamine (18:1) in the endoplasmic reticulum membrane. PE (1-18:1, 2-18:1) diacylglycerol (1-16:1, 2-16:1) acyltransferase, ER membrane, encoded by LRO1.
- S-adenosyl-L-methionine + phosphatidylethanolamine (1-18:0, 2-18:1) → H+ + S-adenosyl-L-homocysteine + phosphatidyl-N-methylethanolamine (1-18:0, 2-18:1) in the endoplasmic reticulum membrane. PE methyltransferase (1-18:0, 2-18:1), ER membrane, encoded by OPI3.
- S-adenosyl-L-methionine + phosphatidylethanolamine (1-16:1, 2-18:1) → H+ + S-adenosyl-L-homocysteine + phosphatidyl-N-methylethanolamine (1-16:1, 2-18:1) in the endoplasmic reticulum membrane. PE methyltransferase (1-16:1, 2-18:1), ER membrane, encoded by OPI3.
- S-adenosyl-L-methionine + phosphatidylethanolamine (1-16:0, 2-18:1) → H+ + S-adenosyl-L-homocysteine + phosphatidyl-N-methylethanolamine (1-16:0, 2-18:1) in the endoplasmic reticulum membrane. PE methyltransferase (1-16:0, 2-18:1), ER membrane, encoded by OPI3.
- S-adenosyl-L-methionine + phosphatidylethanolamine (1-18:1, 2-16:1) → H+ + S-adenosyl-L-homocysteine + phosphatidyl-N-methylethanolamine (1-18:1, 2-16:1) in the endoplasmic reticulum membrane. PE methyltransferase (1-18:1, 2-16:1), ER membrane, encoded by OPI3.
- S-adenosyl-L-methionine + phosphatidylethanolamine (1-16:1, 2-16:1) → H+ + S-adenosyl-L-homocysteine + phosphatidyl-N-methylethanolamine (1-16:1, 2-16:1) in the endoplasmic reticulum membrane. PE methyltransferase (1-16:1, 2-16:1), ER membrane, encoded by OPI3.
- phosphatidylethanolamine (1-16:0, 2-16:1) + S-adenosyl-L-methionine → H+ + S-adenosyl-L-homocysteine + phosphatidyl-N-methylethanolamine (1-16:0, 2-16:1) in the endoplasmic reticulum membrane. PE methyltransferase (1-16:0, 2-16:1), ER membrane, encoded by OPI3.
- S-adenosyl-L-methionine + phosphatidylethanolamine (1-18:0, 2-16:1) → H+ + S-adenosyl-L-homocysteine + phosphatidyl-N-methylethanolamine (1-18:0, 2-16:1) in the endoplasmic reticulum membrane. PE methyltransferase (1-18:0, 2-16:1), ER membrane, encoded by OPI3.
- CDP-diacylglycerol (1-16:0, 2-16:1) + L-serine → H+ + CMP + phosphatidyl-L-serine (1-16:0, 2-16:1) in the endoplasmic reticulum membrane. PS synthase (1-16:0, 2-16:1), ER membrane, encoded by CHO1.
- CDP-diacylglycerol (1-16:0, 2-16:1) + myo-inositol → H+ + CMP + 1-phosphatidyl-1D-myo-inositol (1-16:0, 2-16:1) in the endoplasmic reticulum membrane. PI synthase (1-16:0, 2-16:1), ER membrane, encoded by PIS1.
- CDP-diacylglycerol (1-18:1, 2-16:1) + L-serine → H+ + CMP + phosphatidyl-L-serine (1-18:1, 2-16:1) in the endoplasmic reticulum membrane. PS synthase (1-18:1, 2-16:1), ER membrane, encoded by CHO1.
- CDP-diacylglycerol (1-18:1, 2-16:1) + myo-inositol → H+ + CMP + 1-phosphatidyl-1D-myo-inositol (1-18:1, 2-16:1) in the endoplasmic reticulum membrane. PI synthase (1-18:1, 2-16:1), ER membrane, encoded by PIS1.
- oleoyl-CoA + 1-acyl-sn-glycerol 3-phosphate (18:1) → CoA + phosphatidate (1-18:1, 2-18:1) in the endoplasmic reticulum membrane. 1-acyl-sn-glycerol-3-phosphate acyltransferase (1-18:1, 2-18:1), ER membrane, encoded by SLC1.
- oleoyl-CoA + 1-acyl-sn-glycerol 3-phosphate (18:1) → CoA + phosphatidate (1-18:1, 2-18:1) in the endoplasmic reticulum membrane. 1-acyl-sn-glycerol-3-phosphate acyltransferase (1-18:1, 2-18:1), ER membrane, encoded by ALE1.
- oleoyl-CoA + dihydroxyacetone phosphate → CoA + acylglycerone phosphate (18:1) in the endoplasmic reticulum membrane. dihydroxyacetone phosphate acyltransferase (18:1), ER membrane, encoded by GPT2.
- H+ + NADPH + acylglycerone phosphate (18:1) → NADP(+) + 1-acyl-sn-glycerol 3-phosphate (18:1) in the endoplasmic reticulum membrane. acyl dhap reductase (18:1), ER membrane, encoded by AYR1.
- H2O + 1-phosphatidyl-1D-myo-inositol 3-phosphate (1-18:1, 2-16:1) → phosphate + 1-phosphatidyl-1D-myo-inositol (1-18:1, 2-16:1) in the endoplasmic reticulum membrane. PI 3-P phosphatase (1-18:1, 2-16:1), ER membrane, encoded by SAC1.
- H2O + 1-phosphatidyl-1D-myo-inositol 3-phosphate (1-16:0, 2-18:1) → phosphate + 1-phosphatidyl-1D-myo-inositol (1-16:0, 2-18:1) in the endoplasmic reticulum membrane. PI 3-P phosphatase (1-16:0, 2-18:1), ER membrane, encoded by SAC1.
- H2O + 1-phosphatidyl-1D-myo-inositol 3-phosphate (1-16:1, 2-18:1) → phosphate + 1-phosphatidyl-1D-myo-inositol (1-16:1, 2-18:1) in the endoplasmic reticulum membrane. PI 3-P phosphatase (1-16:1, 2-18:1), ER membrane, encoded by SAC1.
- H2O + 1-phosphatidyl-1D-myo-inositol 3-phosphate (1-18:0, 2-18:1) → phosphate + 1-phosphatidyl-1D-myo-inositol (1-18:0, 2-18:1) in the endoplasmic reticulum membrane. PI 3-P phosphatase (1-18:0, 2-18:1), ER membrane, encoded by SAC1.
- H2O + 1-phosphatidyl-1D-myo-inositol 3-phosphate (1-18:1, 2-18:1) → phosphate + 1-phosphatidyl-1D-myo-inositol (1-18:1, 2-18:1) in the endoplasmic reticulum membrane. PI 3-P phosphatase (1-18:1, 2-18:1), ER membrane, encoded by SAC1.
- H2O + 1-phosphatidyl-1D-myo-inositol 3-phosphate (1-16:0, 2-16:1) → phosphate + 1-phosphatidyl-1D-myo-inositol (1-16:0, 2-16:1) in the Golgi membrane. PI 3-P phosphatase (1-16:0, 2-16:1), Golgi membrane, encoded by SAC1.
- 1-phosphatidyl-1D-myo-inositol (1-16:0, 2-16:1) + ATP → H+ + ADP + 1-phosphatidyl-1D-myo-inositol 4-phosphate (1-16:0, 2-16:1) in the Golgi membrane. phosphatidylinositol 4-kinase (1-16:0, 2-16:1), Golgi membrane, encoded by FRQ1 and PIK1.
- H2O + 1-phosphatidyl-1D-myo-inositol 4-phosphate (1-16:0, 2-16:1) → phosphate + 1-phosphatidyl-1D-myo-inositol (1-16:0, 2-16:1) in the Golgi membrane. PI 4-P phosphatase (1-16:0, 2-16:1), Golgi membrane, encoded by SAC1.
- H2O + 1-phosphatidyl-1D-myo-inositol 3-phosphate (1-16:1, 2-16:1) → phosphate + 1-phosphatidyl-1D-myo-inositol (1-16:1, 2-16:1) in the Golgi membrane. PI 3-P phosphatase (1-16:1, 2-16:1), Golgi membrane, encoded by SAC1.
- ATP + 1-phosphatidyl-1D-myo-inositol (1-16:1, 2-16:1) → H+ + ADP + 1-phosphatidyl-1D-myo-inositol 4-phosphate (1-16:1, 2-16:1) in the Golgi membrane. phosphatidylinositol 4-kinase (1-16:1, 2-16:1), Golgi membrane, encoded by FRQ1 and PIK1.
- H2O + 1-phosphatidyl-1D-myo-inositol 4-phosphate (1-16:1, 2-16:1) → phosphate + 1-phosphatidyl-1D-myo-inositol (1-16:1, 2-16:1) in the Golgi membrane. PI 4-P phosphatase (1-16:1, 2-16:1), Golgi membrane, encoded by SAC1.
- H2O + 1-phosphatidyl-1D-myo-inositol 3-phosphate (1-18:0, 2-16:1) → phosphate + 1-phosphatidyl-1D-myo-inositol (1-18:0, 2-16:1) in the Golgi membrane. PI 3-P phosphatase (1-18:0, 2-16:1), Golgi membrane, encoded by SAC1.
- ATP + 1-phosphatidyl-1D-myo-inositol (1-18:0, 2-16:1) → H+ + ADP + 1-phosphatidyl-1D-myo-inositol 4-phosphate (1-18:0, 2-16:1) in the Golgi membrane. phosphatidylinositol 4-kinase (1-18:0, 2-16:1), Golgi membrane, encoded by FRQ1 and PIK1.
- H2O + 1-phosphatidyl-1D-myo-inositol 4-phosphate (1-18:0, 2-16:1) → phosphate + 1-phosphatidyl-1D-myo-inositol (1-18:0, 2-16:1) in the Golgi membrane. PI 4-P phosphatase (1-18:0, 2-16:1), Golgi membrane, encoded by SAC1.
- H2O + 1-phosphatidyl-1D-myo-inositol 3-phosphate (1-18:1, 2-16:1) → phosphate + 1-phosphatidyl-1D-myo-inositol (1-18:1, 2-16:1) in the Golgi membrane. PI 3-P phosphatase (1-18:1, 2-16:1), Golgi membrane, encoded by SAC1.
- ATP + 1-phosphatidyl-1D-myo-inositol (1-18:1, 2-16:1) → H+ + ADP + 1-phosphatidyl-1D-myo-inositol 4-phosphate (1-18:1, 2-16:1) in the Golgi membrane. phosphatidylinositol 4-kinase (1-18:1, 2-16:1), Golgi membrane, encoded by FRQ1 and PIK1.
- H2O + 1-phosphatidyl-1D-myo-inositol 4-phosphate (1-18:1, 2-16:1) → phosphate + 1-phosphatidyl-1D-myo-inositol (1-18:1, 2-16:1) in the Golgi membrane. PI 4-P phosphatase (1-18:1, 2-16:1), Golgi membrane, encoded by SAC1.
- H2O + 1-phosphatidyl-1D-myo-inositol 3-phosphate (1-16:0, 2-18:1) → phosphate + 1-phosphatidyl-1D-myo-inositol (1-16:0, 2-18:1) in the Golgi membrane. PI 3-P phosphatase (1-16:0, 2-18:1), Golgi membrane, encoded by SAC1.
- ATP + 1-phosphatidyl-1D-myo-inositol (1-16:0, 2-18:1) → H+ + ADP + 1-phosphatidyl-1D-myo-inositol 4-phosphate (1-16:0, 2-18:1) in the Golgi membrane. phosphatidylinositol 4-kinase (1-16:0, 2-18:1), Golgi membrane, encoded by FRQ1 and PIK1.
- H2O + 1-phosphatidyl-1D-myo-inositol 4-phosphate (1-16:0, 2-18:1) → phosphate + 1-phosphatidyl-1D-myo-inositol (1-16:0, 2-18:1) in the Golgi membrane. PI 4-P phosphatase (1-16:0, 2-18:1), Golgi membrane, encoded by SAC1.
- H2O + 1-phosphatidyl-1D-myo-inositol 3-phosphate (1-16:1, 2-18:1) → phosphate + 1-phosphatidyl-1D-myo-inositol (1-16:1, 2-18:1) in the Golgi membrane. PI 3-P phosphatase (1-16:1, 2-18:1), Golgi membrane, encoded by SAC1.
- ATP + 1-phosphatidyl-1D-myo-inositol (1-16:1, 2-18:1) → H+ + ADP + 1-phosphatidyl-1D-myo-inositol 4-phosphate (1-16:1, 2-18:1) in the Golgi membrane. phosphatidylinositol 4-kinase (1-16:1, 2-18:1), Golgi membrane, encoded by FRQ1 and PIK1.
- H2O + 1-phosphatidyl-1D-myo-inositol 4-phosphate (1-16:1, 2-18:1) → phosphate + 1-phosphatidyl-1D-myo-inositol (1-16:1, 2-18:1) in the Golgi membrane. PI 4-P phosphatase (1-16:1, 2-18:1), Golgi membrane, encoded by SAC1.
- H2O + 1-phosphatidyl-1D-myo-inositol 3-phosphate (1-18:0, 2-18:1) → phosphate + 1-phosphatidyl-1D-myo-inositol (1-18:0, 2-18:1) in the Golgi membrane. PI 3-P phosphatase (1-18:0, 2-18:1), Golgi membrane, encoded by SAC1.
- ATP + 1-phosphatidyl-1D-myo-inositol (1-18:0, 2-18:1) → H+ + ADP + 1-phosphatidyl-1D-myo-inositol 4-phosphate (1-18:0, 2-18:1) in the Golgi membrane. phosphatidylinositol 4-kinase (1-18:0, 2-18:1), Golgi membrane, encoded by FRQ1 and PIK1.
- H2O + 1-phosphatidyl-1D-myo-inositol 4-phosphate (1-18:0, 2-18:1) → phosphate + 1-phosphatidyl-1D-myo-inositol (1-18:0, 2-18:1) in the Golgi membrane. PI 4-P phosphatase (1-18:0, 2-18:1), Golgi membrane, encoded by SAC1.
- H2O + 1-phosphatidyl-1D-myo-inositol 3-phosphate (1-18:1, 2-18:1) → phosphate + 1-phosphatidyl-1D-myo-inositol (1-18:1, 2-18:1) in the Golgi membrane. PI 3-P phosphatase (1-18:1, 2-18:1), Golgi membrane, encoded by SAC1.
- ATP + 1-phosphatidyl-1D-myo-inositol (1-18:1, 2-18:1) → H+ + ADP + 1-phosphatidyl-1D-myo-inositol 4-phosphate (1-18:1, 2-18:1) in the Golgi membrane. phosphatidylinositol 4-kinase (1-18:1, 2-18:1), Golgi membrane, encoded by FRQ1 and PIK1.
- H2O + 1-phosphatidyl-1D-myo-inositol 4-phosphate (1-18:1, 2-18:1) → phosphate + 1-phosphatidyl-1D-myo-inositol (1-18:1, 2-18:1) in the Golgi membrane. PI 4-P phosphatase (1-18:1, 2-18:1), Golgi membrane, encoded by SAC1.
- H2O + 1-phosphatidyl-1D-myo-inositol 3,5-bisphosphate (1-16:0, 2-16:1) → 1-phosphatidyl-1D-myo-inositol 3-phosphate (1-16:0, 2-16:1) + phosphate in the cell envelope. PI 3,5-P2 phosphatase (1-16:0, 2-16:1), cell envelope, encoded by INP52.
- H2O + 1-phosphatidyl-1D-myo-inositol 3-phosphate (1-16:0, 2-16:1) → 1-phosphatidyl-1D-myo-inositol (1-16:0, 2-16:1) + phosphate in the cell envelope. PI 3-P phosphatase (1-16:0, 2-16:1), cell envelope, encoded by INP52.
- ATP + 1-phosphatidyl-1D-myo-inositol (1-16:0, 2-16:1) → H+ + ADP + 1-phosphatidyl-1D-myo-inositol 4-phosphate (1-16:0, 2-16:1) in the cell envelope. phosphatidylinositol 4-kinase (1-16:0, 2-16:1), cell envelope, encoded by LSB6.
- ATP + 1-phosphatidyl-1D-myo-inositol 4-phosphate (1-16:0, 2-16:1) → H+ + ADP + 1-phosphatidyl-1D-myo-inositol 4,5-bisphosphate (1-16:0, 2-16:1) in the cell envelope. PI 4-P 5-kinase (1-16:0, 2-16:1), cell envelope, encoded by MSS4.
- 1-phosphatidyl-1D-myo-inositol 4,5-bisphosphate (1-16:0, 2-16:1) + H2O → 1-phosphatidyl-1D-myo-inositol 4-phosphate (1-16:0, 2-16:1) + phosphate in the cell envelope. PI 4,5-P2 phosphatase (1-16:0, 2-16:1), cell envelope, encoded by INP51.
- 1-phosphatidyl-1D-myo-inositol 4-phosphate (1-16:0, 2-16:1) + H2O → 1-phosphatidyl-1D-myo-inositol (1-16:0, 2-16:1) + phosphate in the cell envelope. PI 4-P phosphatase (1-16:0, 2-16:1), cell envelope, encoded by INP52.
- ATP + 1-phosphatidyl-1D-myo-inositol (1-16:0, 2-16:1) → H+ + ADP + 1-phosphatidyl-1D-myo-inositol 4-phosphate (1-16:0, 2-16:1) in the cell envelope. phosphatidylinositol 4-kinase (1-16:0, 2-16:1), cell envelope, encoded by STT4.
- 1-phosphatidyl-1D-myo-inositol 4-phosphate (1-16:0, 2-16:1) + H2O → 1-phosphatidyl-1D-myo-inositol (1-16:0, 2-16:1) + phosphate in the cell envelope. PI 4-P phosphatase (1-16:0, 2-16:1), cell envelope, encoded by INP53.
- 1-phosphatidyl-1D-myo-inositol (1-16:0, 2-16:1) + H2O → H+ + palmitoleate + 1-acylglycerophosphoinositol (16:0) in the cell envelope. PI phospholipase B (1-16:0, 2-16:1), cell envelope, encoded by PLB3.
- H2O + 1-acylglycerophosphoinositol (16:0) → H+ + palmitate + 1-(sn-glycero-3-phospho)-1D-myo-inositol in the cell envelope. LPI phospholipase B (16:0), cell envelope, encoded by PLB3.
- 1-phosphatidyl-1D-myo-inositol 4,5-bisphosphate (1-16:0, 2-16:1) + H2O → 1-phosphatidyl-1D-myo-inositol 4-phosphate (1-16:0, 2-16:1) + phosphate in the cell envelope. PI 4,5-P2 phosphatase (1-16:0, 2-16:1), cell envelope, encoded by INP52.
- 1-phosphatidyl-1D-myo-inositol 4,5-bisphosphate (1-16:0, 2-16:1) + H2O → 1-phosphatidyl-1D-myo-inositol 4-phosphate (1-16:0, 2-16:1) + phosphate in the cell envelope. PI 4,5-P2 phosphatase (1-16:0, 2-16:1), cell envelope, encoded by INP53.
- H2O + 1-phosphatidyl-1D-myo-inositol 3-phosphate (1-16:0, 2-16:1) → 1-phosphatidyl-1D-myo-inositol (1-16:0, 2-16:1) + phosphate in the cell envelope. PI 3-P phosphatase (1-16:0, 2-16:1), cell envelope, encoded by INP53.
- H2O + 1-phosphatidyl-1D-myo-inositol 3,5-bisphosphate (1-16:0, 2-16:1) → 1-phosphatidyl-1D-myo-inositol 3-phosphate (1-16:0, 2-16:1) + phosphate in the cell envelope. PI 3,5-P2 phosphatase (1-16:0, 2-16:1), cell envelope, encoded by INP53.
- H2O + 1-phosphatidyl-1D-myo-inositol 3,5-bisphosphate (1-16:1, 2-16:1) → phosphate + 1-phosphatidyl-1D-myo-inositol 3-phosphate (1-16:1, 2-16:1) in the cell envelope. PI 3,5-P2 phosphatase (1-16:1, 2-16:1), cell envelope, encoded by INP52.
- H2O + 1-phosphatidyl-1D-myo-inositol 3-phosphate (1-16:1, 2-16:1) → 1-phosphatidyl-1D-myo-inositol (1-16:1, 2-16:1) + phosphate in the cell envelope. PI 3-P phosphatase (1-16:1, 2-16:1), cell envelope, encoded by INP52.
- ATP + 1-phosphatidyl-1D-myo-inositol (1-16:1, 2-16:1) → H+ + ADP + 1-phosphatidyl-1D-myo-inositol 4-phosphate (1-16:1, 2-16:1) in the cell envelope. phosphatidylinositol 4-kinase (1-16:1, 2-16:1), cell envelope, encoded by LSB6.
- ATP + 1-phosphatidyl-1D-myo-inositol 4-phosphate (1-16:1, 2-16:1) → H+ + ADP + 1-phosphatidyl-1D-myo-inositol 4,5-bisphosphate (1-16:1, 2-16:1) in the cell envelope. PI 4-P 5-kinase (1-16:1, 2-16:1), cell envelope, encoded by MSS4.
- 1-phosphatidyl-1D-myo-inositol 4,5-bisphosphate (1-16:1, 2-16:1) + H2O → 1-phosphatidyl-1D-myo-inositol 4-phosphate (1-16:1, 2-16:1) + phosphate in the cell envelope. PI 4,5-P2 phosphatase (1-16:1, 2-16:1), cell envelope, encoded by INP51.
- 1-phosphatidyl-1D-myo-inositol 4-phosphate (1-16:1, 2-16:1) + H2O → 1-phosphatidyl-1D-myo-inositol (1-16:1, 2-16:1) + phosphate in the cell envelope. PI 4-P phosphatase (1-16:1, 2-16:1), cell envelope, encoded by INP52.
- ATP + 1-phosphatidyl-1D-myo-inositol (1-16:1, 2-16:1) → H+ + ADP + 1-phosphatidyl-1D-myo-inositol 4-phosphate (1-16:1, 2-16:1) in the cell envelope. phosphatidylinositol 4-kinase (1-16:1, 2-16:1), cell envelope, encoded by STT4.
- 1-phosphatidyl-1D-myo-inositol 4-phosphate (1-16:1, 2-16:1) + H2O → 1-phosphatidyl-1D-myo-inositol (1-16:1, 2-16:1) + phosphate in the cell envelope. PI 4-P phosphatase (1-16:1, 2-16:1), cell envelope, encoded by INP53.
- 1-phosphatidyl-1D-myo-inositol (1-16:1, 2-16:1) + H2O → H+ + palmitoleate + 1-acylglycerophosphoinositol (16:1) in the cell envelope. PI phospholipase B (1-16:1, 2-16:1), cell envelope, encoded by PLB3.
- H2O + 1-acylglycerophosphoinositol (16:1) → H+ + palmitoleate + 1-(sn-glycero-3-phospho)-1D-myo-inositol in the cell envelope. LPI phospholipase B (16:1), cell envelope, encoded by PLB3.
- 1-phosphatidyl-1D-myo-inositol 4,5-bisphosphate (1-16:1, 2-16:1) + H2O → 1-phosphatidyl-1D-myo-inositol 4-phosphate (1-16:1, 2-16:1) + phosphate in the cell envelope. PI 4,5-P2 phosphatase (1-16:1, 2-16:1), cell envelope, encoded by INP52.
- 1-phosphatidyl-1D-myo-inositol 4,5-bisphosphate (1-16:1, 2-16:1) + H2O → 1-phosphatidyl-1D-myo-inositol 4-phosphate (1-16:1, 2-16:1) + phosphate in the cell envelope. PI 4,5-P2 phosphatase (1-16:1, 2-16:1), cell envelope, encoded by INP53.
- H2O + 1-phosphatidyl-1D-myo-inositol 3-phosphate (1-16:1, 2-16:1) → 1-phosphatidyl-1D-myo-inositol (1-16:1, 2-16:1) + phosphate in the cell envelope. PI 3-P phosphatase (1-16:1, 2-16:1), cell envelope, encoded by INP53.
- H2O + 1-phosphatidyl-1D-myo-inositol 3,5-bisphosphate (1-16:1, 2-16:1) → phosphate + 1-phosphatidyl-1D-myo-inositol 3-phosphate (1-16:1, 2-16:1) in the cell envelope. PI 3,5-P2 phosphatase (1-16:1, 2-16:1), cell envelope, encoded by INP53.
- H2O + 1-phosphatidyl-1D-myo-inositol 3,5-bisphosphate (1-18:0, 2-16:1) → phosphate + 1-phosphatidyl-1D-myo-inositol 3-phosphate (1-18:0, 2-16:1) in the cell envelope. PI 3,5-P2 phosphatase (1-18:0, 2-16:1), cell envelope, encoded by INP52.
- H2O + 1-phosphatidyl-1D-myo-inositol 3-phosphate (1-18:0, 2-16:1) → 1-phosphatidyl-1D-myo-inositol (1-18:0, 2-16:1) + phosphate in the cell envelope. PI 3-P phosphatase (1-18:0, 2-16:1), cell envelope, encoded by INP52.
- ATP + 1-phosphatidyl-1D-myo-inositol (1-18:0, 2-16:1) → H+ + ADP + 1-phosphatidyl-1D-myo-inositol 4-phosphate (1-18:0, 2-16:1) in the cell envelope. phosphatidylinositol 4-kinase (1-18:0, 2-16:1), cell envelope, encoded by LSB6.
- ATP + 1-phosphatidyl-1D-myo-inositol 4-phosphate (1-18:0, 2-16:1) → H+ + ADP + 1-phosphatidyl-1D-myo-inositol 4,5-bisphosphate (1-18:0, 2-16:1) in the cell envelope. PI 4-P 5-kinase (1-18:0, 2-16:1), cell envelope, encoded by MSS4.
- 1-phosphatidyl-1D-myo-inositol 4,5-bisphosphate (1-18:0, 2-16:1) + H2O → 1-phosphatidyl-1D-myo-inositol 4-phosphate (1-18:0, 2-16:1) + phosphate in the cell envelope. PI 4,5-P2 phosphatase (1-18:0, 2-16:1), cell envelope, encoded by INP51.
- 1-phosphatidyl-1D-myo-inositol 4-phosphate (1-18:0, 2-16:1) + H2O → 1-phosphatidyl-1D-myo-inositol (1-18:0, 2-16:1) + phosphate in the cell envelope. PI 4-P phosphatase (1-18:0, 2-16:1), cell envelope, encoded by INP52.